SRR9219957.asm1 (Gibbons-Lab/2021_microbiome_course_data): Cofactor and Prosthetic Group Metabolism
Organism: an organism or community that the file does not name
24 reactions and 27 genes.
The model file names no subsystems; reactions are grouped by the subsystem or pathway that their identifiers have in BiGG, VMH, KEGG or MetaCyc, so a group may be only a fragment of its pathway.

reaction | equation | compartment | EC | gene rule | PMID
4-(cytidine 5'-diphospho)-2-C-methyl-D-erythritol kinase | 4-(cytidine 5'-diphospho)-2-C-methyl-D-erythritol + ATP => 2-phospho-4-(cytidine 5'-diphospho)-2-C-methyl-D-erythritol + ADP + H+ | cytosol | - | k141_36_44 | -
Dephospho-CoA kinase | ATP + Dephospho-CoA => ADP + Coenzyme A + H+ | cytosol | - | k141_58_81 | -
GTP cyclohydrolase II | GTP + 3 H2O => 2 5 Diamino 6 hydroxy 4 5 phosphoribosylamino pyrimidine + Formate + 2 H+ + Diphosphate | cytosol | - | k141_27_55 | -
ATP:GTP 3'-diphosphotransferase | ATP + GTP => AMP + Guanosine 3'-diphosphate 5'-triphosphate + H+ | cytosol | 2.7.6.5 | k141_18_63 or k141_2_44 | -
Hydroxymethylpyrimidine kinase (ATP) | 4-Amino-5-hydroxymethyl-2-methylpyrimidine + ATP => 4-Amino-2-methyl-5-phosphomethylpyrimidine + ADP + H+ | cytosol | - | k141_22_158 | -
Lipoate-ATP adenylate transferase | ATP + H+ + Lipoate => Lipoyl-AMP + Diphosphate | cytosol | - | k141_57_16 | -
Mevalonate kinase (atp) | ATP + R Mevalonate => R 5 Phosphomevalonate + ADP + H+ | cytosol | - | k141_27_164 | -
N-(1-amino-1-carboxy-2-ethyl)-glutamic acid Synthase | L-Glutamate + O-Phospho-L-serine => N-(1-amino-1-carboxy-2-ethyl)-glutamic acid + Phosphate + H+ | cytosol | - | k141_2_4 | -
DAPAS | H2O + N-(1-amino-1-carboxy-2-ethyl)-glutamic acid + Nicotinamide adenine dinucleotide => 2,3-diaminopropionate + 2-Oxoglutarate + H+ + Nicotinamide adenine dinucleotide - reduced | cytosol | - | k141_35_109 | -
NAD kinase | ATP + Nicotinamide adenine dinucleotide => ADP + Nicotinamide adenine dinucleotide phosphate + H+ | cytosol | - | k141_2_45 | -
Nicotinamide ribonucleotide phosphohydrolase | H2O + NMN => Phosphate + N Ribosylnicotinamide | cytosol | - | k141_27_4 | -
Purine-nucleoside phosphorylase | Phosphate + N Ribosylnicotinamide <=> Nicotinamide + Alpha-D-Ribose 1-phosphate + H+ | cytosol | - | k141_44_132 | -
Nucleotide phosphatase | Nicotinate D-ribonucleoside + Phosphate <=> Nicotinate + Alpha-D-Ribose 1-phosphate + H+ | cytosol | - | k141_44_132 | -
Pyridoxal kinase | ATP + Pyridoxal => ADP + Pyridoxal 5'-phosphate + H+ | cytosol | - | k141_22_158 | -
Riboflavin kinase | ATP + Riboflavin C17H20N4O6 => ADP + FMN C17H19N4O9P + H+ | cytosol | - | k141_7_37 | -
FMN adenylyltransferase | ATP + FMN C17H19N4O9P + H+ => Flavin adenine dinucleotide oxidized + Diphosphate | cytosol | - | k141_7_37 | -
Riboflavin synthase | 4-(1-D-Ribitylamino)-5-aminouracil + 3,4-dihydroxy-2-butanone 4-phosphate => 6,7-Dimethyl-8-(1-D-ribityl)lumazine + 2 H2O + Phosphate | cytosol | - | k141_27_54 | -
Staphyloferrin A Mediated Iron Acquisition | Fe2+ + Staphyloferrin A <=> Iron bound extracellular staphyloferrin A | extracellular space | - | k141_7_88 and k141_7_89 and k141_7_90 | -
Staphyloferrin B Mediated Iron Acquisition | Fe2+ + Staphyloferrin B <=> Iron bound extracellular staphyloferrin B | extracellular space | - | k141_7_88 and k141_7_89 and k141_7_90 | -
Superoxide dismutase | 2 Superoxide anion + 2 H+ => Hydrogen peroxide + O2 | cytosol | - | k141_57_120 | -
O-succinylbenzoate-CoA ligase | ATP + Coenzyme A + O-Succinylbenzoate => AMP + Diphosphate + O-Succinylbenzoyl-CoA | cytosol | - | k141_31_10 | -
Hydrogen peroxide reductase (thioredoxin) | Hydrogen peroxide + Reduced thioredoxin => 2 H2O + Oxidized thioredoxin | cytosol | 1.11.1.15, 1.11.1.16 | k141_2_1 or k141_35_96 or (k141_14_3 and k141_14_4) or (k141_2_1 and k141_35_96) or (k141_14_3 and k141_14_4 and k141_35_96) | -
Thiazole phosphate synthesis | ATP + L-Cysteine + 1-deoxy-D-xylulose 5-phosphate + L-Tyrosine => 4-Hydroxy-benzyl alcohol + 4-Methyl-5-(2-phosphoethyl)-thiazole + L-Alanine + AMP + CO2 + H2O + Diphosphate + H+ | cytosol | - | k141_27_101 or k141_37_10 | -
Thiamine diphosphokinase | ATP + Thiamin => AMP + Thiamine diphosphate + H+ | cytosol | - | k141_36_21 | -